Bisphenol degradation in Bacillus pseudofirmus (strain OF4)
Subsystem of Path2Models BMID000000141890, a genome-scale metabolic model of Bacillus pseudofirmus (strain OF4). It holds 1 reaction and 1 gene.
The model assigns no subsystems; reactions are grouped by the KEGG pathway of their KEGG reaction, so a group may be only a fragment of its pathway. Arrows are two-way because the pipeline did not curate directions.

1. R06891 (MNXR16972_i), EC 1.1.1.-
   H(+) + NADH(2-) + 4'-hydroxyacetophenone ⇌ 4-(1-hydroxyethyl)phenol + NAD(+)  (intracellular)
   Genes: BpOF4_04595